# Pyrimidine metabolism - Mesorhizobium sp. ANAO-SY3R2
KEGG pathway mess00240
Organism: Mesorhizobium sp. ANAO-SY3R2 (Prokaryotes > Bacteria > Alphaproteobacteria > Mesorhizobium)
Genes are placed on KEGG's reference pathway by orthology. The organism may not use every step.
Class: Metabolism > Nucleotide metabolism

Pyrimidine degradation, uracil => beta-alanine, thymine => 3-aminoisobutanoate (module M00046, complete in this genome):
1. Uracil <=> 5,6-Dihydrouracil. 5,6-Dihydrouracil + NAD+ <=> Uracil + NADH + H+ (R00977, EC 1.3.1.1). Catalysed by dihydropyrimidine dehydrogenase (NAD+) subunit PreT: ABSY17_09935; dihydropyrimidine dehydrogenase (NAD+) subunit PreA: preA (ABSY17_09940).
2. 5,6-Dihydrouracil <=> 3-Ureidopropionate. 5,6-Dihydrouracil + H2O <=> 3-Ureidopropionate (R02269, EC 3.5.2.2). Catalysed by dihydropyrimidinase: hydA (ABSY17_09975).
3. 3-Ureidopropionate => beta-Alanine. 3-Ureidopropionate + H2O <=> beta-Alanine + CO2 + Ammonia (R00905, EC 3.5.1.6). Catalysed by beta-ureidopropionase / N-carbamoyl-L-amino-acid hydrolase: ABSY17_03430, ABSY17_09970.
4. New starting compound: Thymine <=> (R)-5,6-Dihydrothymine. (R)-5,6-Dihydrothymine + NAD+ <=> Thymine + NADH + H+ (R11026, EC 1.3.1.1). Catalysed by dihydropyrimidine dehydrogenase (NAD+) subunit PreT: ABSY17_09935; dihydropyrimidine dehydrogenase (NAD+) subunit PreA: preA.
5. (R)-5,6-Dihydrothymine <=> (R)-3-Ureidoisobutyrate. (R)-5,6-Dihydrothymine + H2O <=> (R)-3-Ureidoisobutyrate (R03055, EC 3.5.2.2). Catalysed by dihydropyrimidinase: hydA.
6. (R)-3-Ureidoisobutyrate => (R)-3-Amino-2-methylpropanoate. (R)-3-Ureidoisobutyrate + H2O <=> (R)-3-Amino-2-methylpropanoate + CO2 + Ammonia (R04666, EC 3.5.1.6). Catalysed by beta-ureidopropionase / N-carbamoyl-L-amino-acid hydrolase: ABSY17_03430, ABSY17_09970.

Pyrimidine ribonucleotide biosynthesis, UMP => UDP/UTP,CDP/CTP (module M00052, complete in this genome):
1. UMP <=> UDP. ATP + UMP <=> ADP + UDP (R00158, EC 2.7.4.22). Catalysed by uridylate kinase: pyrH (ABSY17_12525).
2. UDP <=> UTP. ATP + UDP <=> ADP + UTP (R00156, EC 2.7.4.6). Catalysed by nucleoside-diphosphate kinase: ndk (ABSY17_17410).
3. UTP => CTP. ATP + UTP + Ammonia <=> ADP + Orthophosphate + CTP (R00571, EC 6.3.4.2). Catalysed by CTP synthase: ABSY17_12640. Alternatively: ATP + UTP + L-Glutamine + H2O <=> ADP + Orthophosphate + CTP + L-Glutamate (R00573, EC 6.3.4.2). Catalysed by CTP synthase: ABSY17_12640.
4. CTP <=> CDP. ATP + CDP <=> ADP + CTP (R00570, EC 2.7.4.6). Catalysed by nucleoside-diphosphate kinase: ndk.

De novo pyrimidine biosynthesis, glutamine (+ PRPP) => UMP (module M00051, partly present):
1. L-Glutamine => Carbamoyl phosphate. 2 ATP + L-Glutamine + HCO3- + H2O <=> 2 ADP + Orthophosphate + L-Glutamate + Carbamoyl phosphate (R00575, EC 6.3.5.5). Catalysed by carbamoyl-phosphate synthase large subunit: carB (ABSY17_09410); carbamoyl-phosphate synthase small subunit: carA (ABSY17_09435).
2. Carbamoyl phosphate => N-Carbamoyl-L-aspartate. Carbamoyl phosphate + L-Aspartate <=> Orthophosphate + N-Carbamoyl-L-aspartate (R01397, EC 2.1.3.2). Catalysed by aspartate carbamoyltransferase catalytic subunit: ABSY17_12365.
3. N-Carbamoyl-L-aspartate <=> (S)-Dihydroorotate. (S)-Dihydroorotate + H2O <=> N-Carbamoyl-L-aspartate (R01993, EC 3.5.2.3). Catalysed by dihydroorotase: ABSY17_12360, ABSY17_17735.
4. (S)-Dihydroorotate <=> Orotate. (S)-Dihydroorotate + Quinone <=> Orotate + Hydroquinone (R01868, EC 1.3.5.2). Catalysed by dihydroorotate dehydrogenase: ABSY17_20020.
5. Orotate + 5-Phospho-alpha-D-ribose 1-diphosphate <=> Orotidine 5'-phosphate. Orotidine 5'-phosphate + Diphosphate <=> Orotate + 5-Phospho-alpha-D-ribose 1-diphosphate (R01870, EC 2.4.2.10). Catalysed by orotate phosphoribosyltransferase: pyrE (ABSY17_17855).
6. Orotidine 5'-phosphate => UMP. Orotidine 5'-phosphate <=> UMP + CO2 (R00965, EC 4.1.1.23). Catalysed by orotidine-5'-phosphate decarboxylase: pyrF (ABSY17_23630).

Pyrimidine deoxyribonucleotide biosynthesis, UDP => dTTP (module M00938, partly present):
1. UDP => dUDP. dUDP + Thioredoxin disulfide + H2O <=> Thioredoxin + UDP (R02018, EC 1.17.4.1). Catalysed by ribonucleoside-diphosphate reductase alpha chain: ABSY17_15625.
2. dUDP <=> dUTP. ATP + dUDP <=> ADP + dUTP (R02331, EC 2.7.4.6). Catalysed by nucleoside-diphosphate kinase: ndk.
3. dUTP => dUMP. dUTP + H2O <=> dUMP + Diphosphate (R02100, EC 3.6.1.23). Catalysed by dUTP diphosphatase: dut (ABSY17_07140).
4. dUMP => dTMP. dUMP + 5,10-Methylenetetrahydrofolate <=> Dihydrofolate + dTMP (R02101, EC 2.1.1.45). Catalysed by thymidylate synthase: thyA (ABSY17_10460).
5. dTMP => dTDP. ATP + dTMP <=> ADP + dTDP (R02094, EC 2.7.4.9). Catalysed by dTMP kinase: tmk (ABSY17_13805).
6. dTDP <=> dTTP. ATP + dTDP <=> ADP + dTTP (R02093, EC 2.7.4.6). Catalysed by nucleoside-diphosphate kinase: ndk.

Deoxyribonucleotide biosynthesis, ADP/GDP/CDP/UDP => dATP/dGTP/dCTP/dUTP (module M00053, partly present):
1. ADP => dADP. dADP + Thioredoxin disulfide + H2O <=> Thioredoxin + ADP (R02017, EC 1.17.4.1). Catalysed by ribonucleoside-diphosphate reductase alpha chain: ABSY17_15625.
2. dADP => dATP. ATP + dADP <=> ADP + dATP (R01137, EC 2.7.4.6). Catalysed by nucleoside-diphosphate kinase: ndk.
3. New starting compound: GDP => dGDP. dGDP + Thioredoxin disulfide + H2O <=> GDP + Thioredoxin (R02019, EC 1.17.4.1). Catalysed by ribonucleoside-diphosphate reductase alpha chain: ABSY17_15625.
4. dGDP => dGTP. ATP + dGDP <=> ADP + dGTP (R01857, EC 2.7.4.6). Catalysed by nucleoside-diphosphate kinase: ndk.
5. New starting compound: CDP => dCDP. dCDP + Thioredoxin disulfide + H2O <=> Thioredoxin + CDP (R02024, EC 1.17.4.1). Catalysed by ribonucleoside-diphosphate reductase alpha chain: ABSY17_15625.
6. dCDP <=> dCTP. ATP + dCDP <=> ADP + dCTP (R02326, EC 2.7.4.6). Catalysed by nucleoside-diphosphate kinase: ndk.
7. New starting compound: UDP => dUDP. Reaction R02018 (ABSY17_15625), as in step 1 of module M00938.
8. dUDP <=> dUTP. Reaction R02331 (ndk), as in step 2 of module M00938.

Further reactions:
- 3-Oxopropanoate => 3-Hydroxypropanoate. 3-Hydroxypropanoate + NADP+ <=> 3-Oxopropanoate + NADPH + H+ (R09289, EC 1.1.1.-). Catalysed by 3-hydroxypropanoate dehydrogenase: ABSY17_02985.
- Uracil => UMP. UMP + Diphosphate <=> Uracil + 5-Phospho-alpha-D-ribose 1-diphosphate (R00966, EC 2.4.2.9). Catalysed by uracil phosphoribosyltransferase: upp (ABSY17_21635).
- UMP => Uridine. UMP + H2O <=> Uridine + Orthophosphate (R00963, EC 3.1.3.5). Catalysed by 5'/3'-nucleotidase: ABSY17_01425, surE (ABSY17_15235); 5'-nucleotidase / UDP-sugar diphosphatase: ABSY17_07805.
- Uracil <=> Pseudouridine 5'-phosphate. Uracil + D-Ribose 5-phosphate <=> Pseudouridine 5'-phosphate + H2O (R01055, EC 4.2.1.70). Catalysed by pseudouridylate synthase: ABSY17_15955.
- dUMP => dUDP. ATP + dUMP <=> ADP + dUDP (R02098, EC 2.7.4.9). Catalysed by dTMP kinase: tmk.
- dUMP => Deoxyuridine. dUMP + H2O <=> Deoxyuridine + Orthophosphate (R02102, EC 3.1.3.5, 3.1.3.89). Catalysed by 5'/3'-nucleotidase: ABSY17_01425, surE; 5'-nucleotidase: ABSY17_17745; 5'-nucleotidase / UDP-sugar diphosphatase: ABSY17_07805.
- Deoxyuridine => dUMP. ATP + Deoxyuridine <=> ADP + dUMP (R02099, EC 2.7.1.21). Catalysed by thymidine kinase: ABSY17_08780.
- Deoxyuridine <=> Uracil. Deoxyuridine + Orthophosphate <=> Uracil + 2-Deoxy-D-ribose 1-phosphate (R02484, EC 2.4.2.4). Catalysed by thymidine phosphorylase: deoA (ABSY17_21645).
- dTMP => Thymidine. dTMP + H2O <=> Thymidine + Orthophosphate (R01569, EC 3.1.3.5, 3.1.3.89). Catalysed by 5'/3'-nucleotidase: ABSY17_01425, surE; 5'-nucleotidase: ABSY17_17745; 5'-nucleotidase / UDP-sugar diphosphatase: ABSY17_07805.
- Thymidine => dTMP. ATP + Thymidine <=> ADP + dTMP (R01567, EC 2.7.1.21). Catalysed by thymidine kinase: ABSY17_08780.
- Thymidine <=> Thymine + 2-Deoxy-D-ribose 1-phosphate. Thymidine + Orthophosphate <=> Thymine + 2-Deoxy-D-ribose 1-phosphate (R01570, EC 2.4.2.4). Catalysed by thymidine phosphorylase: deoA.
- dTTP => dTMP. dTTP + H2O <=> dTMP + Diphosphate (R11323, EC 3.6.1.9, 3.6.1.-). Catalysed by nucleoside triphosphate diphosphatase: mazG (ABSY17_12765); nucleoside triphosphate pyrophosphatase: ABSY17_19580, ABSY17_23960.
- UTP => UMP. UTP + H2O <=> UMP + Diphosphate (R00662, EC 3.6.1.9, 3.6.1.-). Catalysed by nucleoside triphosphate diphosphatase: mazG; nucleoside triphosphate pyrophosphatase: ABSY17_19580, ABSY17_23960.
- CTP => CMP. CTP + H2O <=> CMP + Diphosphate (R00515, EC 3.6.1.9, 3.6.1.-). Catalysed by nucleoside triphosphate diphosphatase: mazG; nucleoside triphosphate pyrophosphatase: ABSY17_19580, ABSY17_23960.
- Cytosine => Uracil. Cytosine + H2O <=> Uracil + Ammonia (R00974, EC 3.5.4.1). Catalysed by cytosine/creatinine deaminase: ABSY17_04430, ABSY17_20495.
- CMP => Cytidine. CMP + H2O <=> Cytidine + Orthophosphate (R00511, EC 3.1.3.5). Catalysed by 5'/3'-nucleotidase: ABSY17_01425, surE; 5'-nucleotidase / UDP-sugar diphosphatase: ABSY17_07805.
- CMP <=> CDP. ATP + CMP <=> ADP + CDP (R00512, EC 2.7.4.25). Catalysed by CMP/dCMP kinase: cmk (ABSY17_23430).
- dCMP => Deoxycytidine. dCMP + H2O <=> Deoxycytidine + Orthophosphate (R01664, EC 3.1.3.5, 3.1.3.89). Catalysed by 5'/3'-nucleotidase: ABSY17_01425, surE; 5'-nucleotidase: ABSY17_17745; 5'-nucleotidase / UDP-sugar diphosphatase: ABSY17_07805.
- dCMP <=> dCDP. ATP + dCMP <=> ADP + dCDP (R01665, EC 2.7.4.25). Catalysed by CMP/dCMP kinase: cmk.
- 2'-Deoxy-5-hydroxymethylcytidine-5'-diphosphate => 2'-Deoxy-5-hydroxymethylcytidine-5'-triphosphate. 2'-Deoxy-5-hydroxymethylcytidine-5'-diphosphate + ATP <=> 2'-Deoxy-5-hydroxymethylcytidine-5'-triphosphate + ADP (R00139, EC 2.7.4.6). Catalysed by nucleoside-diphosphate kinase: ndk.
- Deoxycytidine => Deoxyuridine. Deoxycytidine + H2O <=> Deoxyuridine + Ammonia (R02485, EC 3.5.4.5). Catalysed by cytidine deaminase: ABSY17_21655.
- dCTP => dUTP. dCTP + H2O <=> dUTP + Ammonia (R02325, EC 3.5.4.13). Catalysed by dCTP deaminase: ABSY17_20065.
- Cytidine => Uridine. Cytidine + H2O <=> Uridine + Ammonia (R01878, EC 3.5.4.5). Catalysed by cytidine deaminase: ABSY17_21655.
- 5-Methylcytosine => Thymine. 5-Methylcytosine + H2O <=> Thymine + Ammonia (R01411, EC 3.5.4.1). Catalysed by cytosine/creatinine deaminase: ABSY17_04430, ABSY17_20495.
- 2',3'-Cyclic UMP => 3'-UMP. 2',3'-Cyclic UMP + H2O <=> 3'-UMP (R03538, EC 3.1.4.16). Catalysed by 2',3'-cyclic-nucleotide 2'-phosphodiesterase / 3'-nucleotidase: ABSY17_14335; 2',3'-cyclic-nucleotide 2'-phosphodiesterase: ABSY17_05190.
- 3'-UMP => Uridine. 3'-UMP + H2O <=> Uridine + Orthophosphate (R01877, EC 3.1.3.6). Catalysed by 2',3'-cyclic-nucleotide 2'-phosphodiesterase / 3'-nucleotidase: ABSY17_14335; 5'/3'-nucleotidase: ABSY17_01425, surE.
- 2',3'-Cyclic CMP => 3'-CMP. 2',3'-Cyclic CMP + H2O <=> 3'-CMP (R03929, EC 3.1.4.16). Catalysed by 2',3'-cyclic-nucleotide 2'-phosphodiesterase / 3'-nucleotidase: ABSY17_14335; 2',3'-cyclic-nucleotide 2'-phosphodiesterase: ABSY17_05190.
- 3'-CMP => Cytidine. 3'-CMP + H2O <=> Cytidine + Orthophosphate (R02370, EC 3.1.3.6). Catalysed by 2',3'-cyclic-nucleotide 2'-phosphodiesterase / 3'-nucleotidase: ABSY17_14335; 5'/3'-nucleotidase: ABSY17_01425, surE.

Modules complete in this genome:
- Pyrimidine degradation, uracil => beta-alanine, thymine => 3-aminoisobutanoate (M00046)
- Pyrimidine ribonucleotide biosynthesis, UMP => UDP/UTP,CDP/CTP (M00052)
